1134454.3 (emmamglass/PATHGENN): Exchange and demand reactions
Organism: Cutibacterium acnes HL096PA1
50 reactions.

Boundary reactions, extracellular, both ways: L-Tryptophan; BIOT; Ca2+; Cl-; Thiamin; Nitrite; Phosphate; Adenosine; L-Leucine; Trithionate; L-Tyrosine; Nicotinamide; Folate; L-Histidine; L-Proline; Pyridoxol; Mn2+; Fe2+; L-Phenylalanine; Riboflavin; Mg; Sulfate; Co2+; Nitrate; Na+; Tetrathionate; L-Valine; L-Methionine; Citrulline; K+; Deoxycytidine; PAN; H2O; H+; Menaquinol 8; D-fructose-6-phosphate; L-Alanine; L-Arginine; L-Asparagine; L-Aspartate; L-Cysteine; L-Glutamine; L-Glutamate; Glycine; L-Isoleucine; L-Lysine; L-Serine; L-Threonine; D-Glucose.
Boundary reactions, cytosol, leaves the system: Biomass.